One subsystem of Path2Models BMID000000142441, a genome-scale metabolic model of Pseudomonas aeruginosa M18: 1 reaction and 1 gene.
The model assigns no subsystems; reactions are grouped by the KEGG pathway of their KEGG reaction, so a group may be only a fragment of its pathway. Arrows are two-way because the pipeline did not curate directions.

reaction | equation | compartment | EC | gene rule | PMID
delta2-isopentenyl-diphosphate:tRNA isopentenyltransferase | Dimethylallyl diphosphate + polynucleotide <-> diphosphate(3-) + tRNA containing 6-isopentenyladenosine | intracellular | 2.5.1.75, 2.5.1.8 | PAM18_5056 | -

Subsystem: Zeatin biosynthesis